bin_026 (David-Lee86/min-com-choc): Reactions with no subsystem (part 4 of 8)
Organism: an organism or community that the file does not name
1133 reactions and 1673 genes.

- tetradecanoate + a soluble [acyl-carrier protein] + ATP -> a myristoyl-[acp] + AMP + diphosphate in the cytosol. acyl-[acyl-carrier-protein] synthetase (n-C14:0), encoded by (bin_026_contig19_502_726_+) or (bin_026_contig19_105_524_+).
- a myristoyl-[acp] + α-Kdo-(2->4)-α-Kdo-(2->6)-(octadecanoyl)-lipid IVA (H. pylori) -> α-D-Kdo-(2→4)-α-D-Kdo-(2→6)-lipid A (H. pylori) + a soluble [acyl-carrier protein] in the cytosol. RXN2DNV-7, encoded by (bin_026_contig387_3750_4181_-) or (bin_026_contig387_3413_3616_-).
- a long-chain fatty acid + a soluble [acyl-carrier protein] + ATP -> a long-chain fatty acyl-[acyl-carrier protein] + AMP + diphosphate in the cytosol. acyl-ACP synthetase, encoded by (bin_026_contig19_502_726_+) or (bin_026_contig19_105_524_+).
- S-adenosyl-L-methionine + a 3-oxooctanoyl-[acp] <-> a soluble [acyl-carrier protein] + S-methyl-5'-thioadenosine + AAI-1 + H+ in the cytosol. Acyl-homoserine-lactone synthase, encoded by (bin_026_contig196_2814_3215_+) or (bin_026_contig315_11900_12550_-).
- S-adenosyl-L-methionine + a butanoyl-[acp] <-> a soluble [acyl-carrier protein] + S-methyl-5'-thioadenosine + PAI-1-2 + H+ in the cytosol. N-butyryl-L-homoserine lactone synthase, encoded by (bin_026_contig196_2814_3215_+) or (bin_026_contig315_11900_12550_-).
- S-adenosyl-L-methionine + a 3-oxododecanoyl-[acp] <-> a soluble [acyl-carrier protein] + S-methyl-5'-thioadenosine + PAI-1 + H+ in the cytosol. N-(3-oxo-dodecanoyl)-L-homoserine lactone synthase, encoded by (bin_026_contig196_2814_3215_+) or (bin_026_contig315_11900_12550_-).
- S-adenosyl-L-methionine + a (3R)-3-hydroxybutanoyl-[acp] <-> a soluble [acyl-carrier protein] + S-methyl-5'-thioadenosine + HAI-1 + H+ in the cytosol. Acyl-homoserine-lactone synthase, encoded by (bin_026_contig196_2814_3215_+) or (bin_026_contig315_11900_12550_-).
- S-adenosyl-L-methionine + a 3-oxohexanoyl-[acp] <-> a soluble [acyl-carrier protein] + S-methyl-5'-thioadenosine + VAI-1 + H+ in the cytosol. Acyl-homoserine-lactone synthase, encoded by (bin_026_contig196_2814_3215_+) or (bin_026_contig315_11900_12550_-).
- S-adenosyl-L-methionine + an octanoyl-[acp] <-> a soluble [acyl-carrier protein] + S-methyl-5'-thioadenosine + VAI-1-2 + H+ in the cytosol. Acyl-homoserine-lactone synthase, encoded by (bin_026_contig196_2814_3215_+) or (bin_026_contig315_11900_12550_-).
- VAI-1-2 + H2O -> L-homoserine lactone + octanoate in the cytosol. Acyl-homoserine-lactone acylase, encoded by bin_026_contig139_15210_15368_+.
- VAI-1 + H2O -> L-homoserine lactone + 3-oxohexanoate in the cytosol. Acyl-homoserine-lactone acylase, encoded by bin_026_contig139_15210_15368_+.
- HAI-1 + H2O -> L-homoserine lactone + (R)-3-hydroxybutanoate in the cytosol. Acyl-homoserine-lactone acylase, encoded by bin_026_contig139_15210_15368_+.
- PAI-1 + H2O -> L-homoserine lactone + 3-oxo-dodecanoate in the cytosol. Acyl-homoserine-lactone acylase, encoded by bin_026_contig139_15210_15368_+.
- PAI-1-2 + H2O -> L-homoserine lactone + butanoate in the cytosol. Acyl-homoserine-lactone acylase, encoded by bin_026_contig139_15210_15368_+.
- AAI-1 + H2O -> L-homoserine lactone + 3-oxooctanoate in the cytosol. Acyl-homoserine-lactone acylase, encoded by bin_026_contig139_15210_15368_+.
- a phosphatidylethanolamine + lipid A 1-(2-aminoethyl diphosphate) (E. coli) + H+ -> a 1,2-diacyl-sn-glycerol + lipid A 1,4'-bis(2-aminoethyl diphosphate) (E. coli) in the cytosol. RXN-16284, encoded by (bin_026_contig444_3200_3727_+) or (bin_026_contig213_827_976_-) or (bin_026_contig192_12873_13166_+) or (bin_026_contig40_1740_1949_+) or (bin_026_contig213_376_543_-) or (bin_026_contig444_2786_3136_+) or (bin_026_contig444_2178_2480_+) or (bin_026_contig444_2488_2769_+) or (bin_026_contig40_2979_3287_+) or (bin_026_contig213_986_1120_-) or (bin_026_contig40_1953_2522_+).
- ATP + a 1,2-diacyl-sn-glycerol -> H+ + a phosphatidate + ADP in the cytosol. 1,2-diacylglycerol kinase (ambiguous), encoded by bin_026_contig11_4806_5030_+.
- a phosphatidylethanolamine + lipid A (E. coli) + H+ -> a 1,2-diacyl-sn-glycerol + lipid A 1-(2-aminoethyl diphosphate) (E. coli) in the cytosol. RXN-16283, encoded by (bin_026_contig444_3200_3727_+) or (bin_026_contig213_827_976_-) or (bin_026_contig192_12873_13166_+) or (bin_026_contig40_1740_1949_+) or (bin_026_contig213_376_543_-) or (bin_026_contig444_2786_3136_+) or (bin_026_contig444_2178_2480_+) or (bin_026_contig444_2488_2769_+) or (bin_026_contig40_2979_3287_+) or (bin_026_contig213_986_1120_-) or (bin_026_contig40_1953_2522_+).
- a phosphatidylethanolamine + lipid A-core oligosaccharide (E. coli K-12 core type) + H+ -> a 1,2-diacyl-sn-glycerol + lipid A-core oligosaccharide pyrophosphoethanolamine in the cytosol. RXN-14379, encoded by (bin_026_contig444_3200_3727_+) or (bin_026_contig213_827_976_-) or (bin_026_contig192_12873_13166_+) or (bin_026_contig40_1740_1949_+) or (bin_026_contig213_376_543_-) or (bin_026_contig444_2786_3136_+) or (bin_026_contig444_2178_2480_+) or (bin_026_contig444_2488_2769_+) or (bin_026_contig40_2979_3287_+) or (bin_026_contig213_986_1120_-) or (bin_026_contig40_1953_2522_+).
- a phosphatidylethanolamine + lipid A (E. coli) + H+ -> a 1,2-diacyl-sn-glycerol + lipid A 4'-(2-aminoethyl diphosphate) (E. coli) in the cytosol. RXN-16282, encoded by (bin_026_contig444_3200_3727_+) or (bin_026_contig213_827_976_-) or (bin_026_contig192_12873_13166_+) or (bin_026_contig40_1740_1949_+) or (bin_026_contig213_376_543_-) or (bin_026_contig444_2786_3136_+) or (bin_026_contig444_2178_2480_+) or (bin_026_contig444_2488_2769_+) or (bin_026_contig40_2979_3287_+) or (bin_026_contig213_986_1120_-) or (bin_026_contig40_1953_2522_+).
- a phosphatidylethanolamine + α-D-Kdo-(2→4)-α-D-Kdo-(2→6)-dephospho-lipid A (H. pylori) -> α-D-Kdo-(2→4)-α-D-Kdo-(2→6)-1-PEtN-lipid A (H. pylori) + a 1,2-diacyl-sn-glycerol in the cytosol. RXN2DNV-9, encoded by (bin_026_contig444_3200_3727_+) or (bin_026_contig213_827_976_-) or (bin_026_contig192_12873_13166_+) or (bin_026_contig40_1740_1949_+) or (bin_026_contig213_376_543_-) or (bin_026_contig444_2786_3136_+) or (bin_026_contig444_2178_2480_+) or (bin_026_contig444_2488_2769_+) or (bin_026_contig40_2979_3287_+) or (bin_026_contig213_986_1120_-) or (bin_026_contig40_1953_2522_+).
- a phosphatidylethanolamine + α-D-Kdo-(2→4)-α-D-Kdo-(2→6)-lipid A (E. coli) -> a 1,2-diacyl-sn-glycerol + 7-O-[2-aminoethoxy(hydroxy)phosphoryl]-α-D-Kdo-(2→4)-α-D-Kdo-(2→6)-lipid A in the cytosol. RXN-16286, encoded by (bin_026_contig43_5939_6091_+) or (bin_026_contig444_3200_3727_+) or (bin_026_contig213_827_976_-) or (bin_026_contig192_13153_14553_+) or (bin_026_contig192_12873_13166_+) or (bin_026_contig40_1740_1949_+) or (bin_026_contig213_986_1120_-) or (bin_026_contig213_376_543_-) or (bin_026_contig444_2178_2480_+) or (bin_026_contig444_2488_2769_+) or (bin_026_contig40_2979_3287_+) or (bin_026_contig43_6102_7046_+) or (bin_026_contig43_5351_5854_+) or (bin_026_contig40_1953_2522_+).
- a phosphatidylethanolamine + α-Kdo-(2->4)-α-Kdo-(2->6)-lipid IVA (E. coli) -> a 1,2-diacyl-sn-glycerol + 7-O-[2-aminoethoxy(hydroxy)phosphoryl]-α-D-Kdo-(2→4)-α-D-Kdo-(2→6)-lipid IVA in the cytosol. RXN0-4581, encoded by (bin_026_contig43_5939_6091_+) or (bin_026_contig444_3200_3727_+) or (bin_026_contig213_827_976_-) or (bin_026_contig192_13153_14553_+) or (bin_026_contig192_12873_13166_+) or (bin_026_contig40_1740_1949_+) or (bin_026_contig213_986_1120_-) or (bin_026_contig213_376_543_-) or (bin_026_contig444_2178_2480_+) or (bin_026_contig444_2488_2769_+) or (bin_026_contig40_2979_3287_+) or (bin_026_contig43_6102_7046_+) or (bin_026_contig43_5351_5854_+) or (bin_026_contig40_1953_2522_+).
- a phosphatidylethanolamine + lipid A-core oligosaccharide (E. coli K-12 core type) -> a 1,2-diacyl-sn-glycerol + lipid A-core oligosaccharide phosphoethanolamine (KdoII) in the cytosol. RXN-22561, encoded by (bin_026_contig43_5939_6091_+) or (bin_026_contig444_3200_3727_+) or (bin_026_contig213_827_976_-) or (bin_026_contig192_13153_14553_+) or (bin_026_contig192_12873_13166_+) or (bin_026_contig40_1740_1949_+) or (bin_026_contig213_986_1120_-) or (bin_026_contig213_376_543_-) or (bin_026_contig444_2178_2480_+) or (bin_026_contig444_2488_2769_+) or (bin_026_contig40_2979_3287_+) or (bin_026_contig43_6102_7046_+) or (bin_026_contig43_5351_5854_+) or (bin_026_contig40_1953_2522_+).
- keto-D-fructose 6-phosphate <-> β-D-fructofuranose 6-phosphate in the cytosol. RXN-14812, no gene assigned.
- (2Z,4E)-2-hydroxyhexa-2,4-dienedioate -> 4-oxalocrotonate in the cytosol. RXN-12354, no gene assigned.
- (R)-methylmalonate-semialdehyde <-> (S)-methylmalonate-semialdehyde in the cytosol. RXN-14056, no gene assigned.
- a polyamine [extracellular] + H2O [cytosol] + ATP [cytosol] -> a polyamine [cytosol] + phosphate [cytosol] + ADP [cytosol] + H+ [cytosol]. ATP phosphohydrolase (polyamine-importing), encoded by (bin_026_contig83_3837_5030_+) or (bin_026_contig298_815_1180_-) or (bin_026_contig298_1_189_-) or (bin_026_contig298_262_846_-).
- a 3-oxoacid + H+ -> a methyl ketone + CO2 in the cytosol. RXN-13248, no gene assigned.
- ATP [cytosol] + spermidine [extracellular] + H2O [cytosol] -> ADP [cytosol] + phosphate [cytosol] + spermidine [cytosol] + H+ [cytosol]. Spermidine-ABC transport, encoded by (bin_026_contig83_3837_5030_+) or (bin_026_contig298_815_1180_-) or (bin_026_contig298_1_189_-) or (bin_026_contig298_262_846_-).
- S-adenosyl 3-(methylsulfanyl)propylamine + spermidine -> S-methyl-5'-thioadenosine + thermospermine + H+ in the cytosol. thermospermine synthase, encoded by (bin_026_contig116_1452_1595_-) or (bin_026_contig446_4610_4786_-) or (bin_026_contig5_5652_6515_+) or (bin_026_contig116_1606_1842_-).
- ATP [cytosol] + putrescine [extracellular] + H2O [cytosol] -> ADP [cytosol] + phosphate [cytosol] + putrescine [cytosol] + H+ [cytosol]. Putrescine-ABC transport, encoded by (bin_026_contig83_3837_5030_+) or (bin_026_contig298_815_1180_-) or (bin_026_contig298_1_189_-) or (bin_026_contig298_262_846_-).
- ubiquinone-6 + 2 H+ + 2 e- -> ubiquinol-6 in the cytosol. RXN0-5244-yeast, no gene assigned.
- D-cysteine -> hydrogen sulfide + 2-aminoprop-2-enoate in the cytosol. RXN-19381, no gene assigned.
- a tripeptide + H2O -> a proteinogenic amino acid + a dipeptide in the cytosol. alanine-phenylalanine-proline arylamidase, encoded by (bin_026_contig298_1837_2070_+) or (bin_026_contig66_7099_8091_+) or (bin_026_contig298_2048_2860_+) or (bin_026_contig66_7970_8329_+).
- H2O + a dipeptide -> 2 a proteinogenic amino acid in the cytosol. MDP, encoded by (bin_026_contig37_2153_3130_+) or (bin_026_contig156_3153_3737_+).
- S-adenosyl-L-methionine + a cis-delta19-37-methoxy-38-methyl-C57:1-[acp] -> a cis-methoxy-C59-meroacyl-[acp] + S-adenosyl-L-homocysteine + H+ in the cytosol. cis-cyclopropane-Δ19-37-hydroxy-38-methyl-C57:1-[acp] synthase, encoded by (bin_026_contig267_6341_7219_-) or (bin_026_contig390_2698_3792_-).
- a thiocarboxylated [SAMP] C-terminal glycine + a uridine34 in tRNA + ATP + H2O -> a [SAMP] C-terminal glycine + a 2-thiouridine34 in tRNA + AMP + diphosphate + 2 H+ in the cytosol. RXN-18693, encoded by (bin_026_contig298_9324_9470_-) or (bin_026_contig298_9545_9871_-) or (bin_026_contig298_9949_10125_-).
- H2O + D-cysteine -> ammonium + pyruvate + hydrogen sulfide in the cytosol. D-Cysteine sulfide-lyase (deaminating), encoded by bin_026_contig331_39690_40394_-.
- 2,2-dichloroacetate + H2O -> glyoxylate + 2 chloride + 2 H+ in the cytosol. RXN-19609, encoded by (bin_026_contig256_6583_6825_+) or (bin_026_contig317_14779_15243_-) or (bin_026_contig300_9629_9961_+) or (bin_026_contig143_8218_8505_+) or (bin_026_contig473_13200_13412_+) or (bin_026_contig244_3_305_+) or (bin_026_contig414_6917_7525_+) or (bin_026_contig317_15451_15678_-).
- a nascent peptidoglycan (E. faecium, tetrapeptide) + a peptidoglycan internal segment (E. faecium, tetrapeptide) + H+ -> a peptidoglycan tetramer with an L,D cross-link (Enterococcus faecium) + D-alanine in the cytosol. peptidoglycan L,D-transpeptidase, encoded by (bin_026_contig453_3977_4294_-) or (bin_026_contig453_4606_4752_-) or (bin_026_contig472_14007_14882_-) or (bin_026_contig453_4318_4557_-) or (bin_026_contig453_4765_5223_-) or (bin_026_contig57_23267_24097_-).
- S-adenosyl-L-methionine + a [phospholipid]-palmitoleate -> a [phospholipid]-8-(2-hexylcyclopropyl)octanoate + S-adenosyl-L-homocysteine + H+ in the cytosol. RXN1G01-65, encoded by (bin_026_contig267_6341_7219_-) or (bin_026_contig390_2698_3792_-).
- S-adenosyl-L-methionine + a [phospholipid]-oleate -> a [phospholipid]-9,10-methyleneoctadecanoate + S-adenosyl-L-homocysteine + H+ in the cytosol. RXN-7421, encoded by (bin_026_contig267_6341_7219_-) or (bin_026_contig390_2698_3792_-).
- isocyanurate <-> cyanuric acid in the cytosol. RXN-18157, no gene assigned.
- a cathepsin X substrate + H2O -> a peptide + an L-amino acid in the cytosol. cysteine-type carboxypeptidase, encoded by (bin_026_contig453_3977_4294_-) or (bin_026_contig453_4606_4752_-) or (bin_026_contig472_14007_14882_-) or (bin_026_contig453_4318_4557_-) or (bin_026_contig453_4765_5223_-) or (bin_026_contig57_23267_24097_-).
- aldehydo-L-arabinose <-> L-Arabinose in the cytosol. RXN-14808, no gene assigned.
- lipid A-core oligosaccharide (E. coli K-12 core type) + di-trans,octa-cis-undecaprenyl diphosphate -> lipid A-core 1-diphosphate + di-trans,octa-cis-undecaprenyl phosphate in the cytosol. RXN0-5383, encoded by (bin_026_contig44_289_537_+) or (bin_026_contig44_3_209_+).
- UDP-N-acetyl-α-D-glucosamine + di-trans,octa-cis-undecaprenyl phosphate -> α-D-GlcNAc-PP-Und + UMP in the cytosol. UDP-N-acetylglucosamine:undecaprenylphosphate N-acetylglucosamine -1-phosphate transferase, encoded by (bin_026_contig163_10685_11497_+) or (bin_026_contig176_6640_7038_-).
- UDP-N-acetyl-α-D-glucosamine + trans,octacis-decaprenyl phosphate <-> N-acetyl-α-D-glucosaminyl-diphospho-trans,octacis-decaprenol + UMP in the cytosol. RXN-6380, encoded by (bin_026_contig163_10685_11497_+) or (bin_026_contig176_6640_7038_-).
- UDP-N-acetyl-α-D-muramoyl-L-alanyl-γ-D-glutamyl-L-lysyl-D-alanyl-D-alanine + di-trans,octa-cis-undecaprenyl phosphate <-> Und-PP-Mur2Ac-L-Ala-γ-D-Glu-L-Lys-D-Ala-D-Ala + UMP in the cytosol. phospho-N-acetylmuramoyl-pentapeptide-transferase, encoded by (bin_026_contig163_10685_11497_+) or (bin_026_contig176_6640_7038_-).
- UDP-N-acetyl-α-D-muramoyl-L-alanyl-γ-D-glutamyl-L-lysyl-D-alanine + di-trans,octa-cis-undecaprenyl phosphate <-> Und-PP-Mur2Ac-L-Ala-γ-D-Glu-L-Lys-D-Ala + UMP in the cytosol. phospho-N-acetylmuramoyl-pentapeptide-transferase, encoded by (bin_026_contig163_10685_11497_+) or (bin_026_contig176_6640_7038_-).
- UDP-N-acetyl-α-D-muramoyl-L-alanyl-γ-D-glutamyl-meso-2,6-diaminopimeloyl-D-alanyl-D-lactate + di-trans,octa-cis-undecaprenyl phosphate -> Und-PP-Mur2Ac-L-Ala-γ-D-Glu-DAP-D-Ala-D-Lac + UMP in the cytosol. phospho-N-acetylmuramoyl-pentapeptide-transferase, encoded by (bin_026_contig163_10685_11497_+) or (bin_026_contig176_6640_7038_-).
- UDP-N-acetyl-α-D-muramoyl-L-alanyl-γ-D-glutamyl-meso-2,6-diaminopimeloyl-D-alanyl-D-alanine + di-trans,octa-cis-undecaprenyl phosphate -> Und-PP-Mur2Ac-L-Ala-γ-D-Glu-DAP-D-Ala-D-Ala + UMP in the cytosol. UDP-N-acetylmuramoyl-L-alanyl-D-glutamyl-meso-2,6-diaminopimelyl-D-alanyl-D-alanine:undecaprenyl-phosphate transferase, encoded by (bin_026_contig163_10685_11497_+) or (bin_026_contig176_6640_7038_-).
- UDP-α-D-galactose + di-trans,octa-cis-undecaprenyl phosphate -> α-D-Gal-PP-Und + UMP in the cytosol. UDP galactose:undecaprenyl-phosphate galactose phosphotransferase, encoded by (bin_026_contig402_4066_4491_-) or (bin_026_contig402_4881_5162_-).
- aldehydo-D-mannose <-> D-Mannose in the cytosol. RXN-14500, no gene assigned.
- S-adenosyl-L-methionine + a cis-delta21-39-oxo-40-methyl-C59:1-[acp] -> a cis-keto-C60-meroacyl-[acp] + S-adenosyl-L-homocysteine + H+ in the cytosol. cis-Δ21-39-hydroxy-40-methyl-C59:1-[acp] reductase, encoded by (bin_026_contig267_6341_7219_-) or (bin_026_contig390_2698_3792_-).
- α-D-Kdo-(2→4)-α-D-Kdo-(2→6)-lipid A (E. coli) + di-trans,octa-cis-undecaprenyl diphosphate -> α-D-Kdo-(2→4)-α-D-Kdo-(2→6)-lipid A 1-diphosphate + di-trans,octa-cis-undecaprenyl phosphate in the cytosol. RXN-16281, encoded by (bin_026_contig44_289_537_+) or (bin_026_contig44_3_209_+).
- S-adenosyl-L-methionine + adenine1618 in 23S rRNA -> an N6-methyladenine1618 in 23S rRNA + S-adenosyl-L-homocysteine + H+ in the cytosol. 23S rRNA (adenine1618-N6)-methyltransferase, encoded by (bin_026_contig347_2641_2805_+) or (bin_026_contig209_11612_12547_+) or (bin_026_contig347_2321_2578_+).
- α-D-glucose 6-phosphate <-> β-D-glucose 6-phosphate in the cytosol. alpha-D-Glucose 6-phosphate ketol-isomerase, no gene assigned.
- β-D-glucopyranose 1-phosphate <-> β-D-glucose 6-phosphate in the cytosol. beta-D-Glucose 1-phosphate 1,6-phosphomutase, encoded by bin_026_contig297_22862_23536_-.
- glucose-1,6-bisphosphate + a β-phosphoglucomutase + H+ <-> β-D-glucose 6-phosphate + a phosphorylated β-phosphoglucomutase in the cytosol. RXN-16996, no gene assigned.
- a phosphorylated β-phosphoglucomutase + β-D-glucopyranose 1-phosphate <-> glucose-1,6-bisphosphate + a β-phosphoglucomutase + H+ in the cytosol. RXN-16995, no gene assigned.
- 2-oxoglutaramate -> 2-hydroxy-5-oxoproline in the cytosol. RXN-15651, no gene assigned.
- a peptidoglycan + H2O -> a peptidoglycan with N-acetylmuramoyl-pentapeptide at the reducing end + a peptidoglycan with N-acetyl-β-D-glucosamine at the non-reducing end in the cytosol. 1,4-N-acetylmuramidase, encoded by (bin_026_contig161_899_1255_+) or (bin_026_contig370_13698_14246_+) or (bin_026_contig187_5767_6228_-).
- NADPH -> 1,2-dihydro-β-NADP in the cytosol. RXN-16765, no gene assigned.
- H2O + a protein -> 2 a peptide + 2 H+ in the cytosol. 3.4.21.92-RXN, encoded by bin_026_contig142_8326_9765_-.
- hydrosulfide <-> S2- + H+ in the cytosol. RXN-22287, no gene assigned.
- D-altropyranose <-> aldehydo-D-altrose in the cytosol. RXN-14850, no gene assigned.
- uridine2457 in 23S rRNA -> a pseudouridine2457 in 23S rRNA in the cytosol. 23S rRNA pseudouridine2457 synthase, encoded by bin_026_contig298_11056_11358_-.
- N-acetyl-D-glucosaminyl-N-acetylmuramoyl-L-alanyl-D-glutamyl-6-carboxy-L-lysyl-D-alanine + H2O -> N-acetyl-D-glucosaminyl-N-acetylmuramoyl-L-alanyl-D-glutamyl-6-carboxy-L-lysine + D-alanine in the cytosol. L-lysyl-D-alanine carboxypeptidase, encoded by (bin_026_contig276_3180_3668_+) or (bin_026_contig264_3692_4231_-) or (bin_026_contig44_860_1441_+) or (bin_026_contig264_4243_4467_-).
- a 6,7-dihydropteridine -> a 7,8-dihydropteridine in the cytosol. RXN-21230, no gene assigned.
- [NiFe]-hydrogenase large subunit with unformed NiFe(CO)(CN)2 cofactor + H2O -> a C terminal 32 amino-acid peptide + holo-[NiFe]-hydrogenase large subunit in the cytosol. HycE processing protein, encoded by (bin_026_contig329_8445_8651_+) or (bin_026_contig329_8209_8361_+).
- [NiFe]-hydrogenase large subunit with unformed NiFe(CO)(CN)2 cofactor + H2O -> an oligopeptide + holo-[NiFe]-hydrogenase large subunit in the cytosol. RXN-22655, encoded by (bin_026_contig329_8445_8651_+) or (bin_026_contig329_8209_8361_+).
- an oligopeptide + H2O -> 2 a peptide in the cytosol. 68000-M signalpeptide hydrolase, encoded by (bin_026_contig416_397_693_+) or (bin_026_contig120_2958_4502_+) or (bin_026_contig381_8859_9476_+) or (bin_026_contig381_9636_10493_+) or (bin_026_contig416_732_1955_+) or (bin_026_contig416_1912_2280_+) or (bin_026_contig120_4585_4974_+).
- 2 S-adenosyl-L-methionine + adenine2503 in 23S rRNA + 2 a reduced [2Fe-2S] ferredoxin -> S-adenosyl-L-homocysteine + L-methionine + 5'-deoxyadenosine + a 2-methyladenine2503 in 23S rRNA + 2 an oxidized [2Fe-2S] ferredoxin in the cytosol. 23S rRNA (adenine2503-C2)-methyltransferase, encoded by (bin_026_contig64_5607_6239_-) or (bin_026_contig64_6239_6862_-).
- (R)-mevalonate diphosphate + ATP -> 3-methylbut-3-en-1-yl diphosphate + CO2 + ADP + phosphate in the cytosol. ATP:(R)-5-diphosphomevalonate carboxy-lyase (dehydrating), encoded by (bin_026_contig142_14490_14708_-) or (bin_026_contig343_10372_10707_+) or (bin_026_contig343_10185_10406_+) or (bin_026_contig142_14714_15049_-) or (bin_026_contig404_9052_9606_-).
- S-adenosyl-L-methionine + a uracil747 in 23S rRNA -> a 5-methyluracil747 in 23S rRNA + S-adenosyl-L-homocysteine + H+ in the cytosol. 23S rRNA (uracil747-C5)-methyltransferase, encoded by (bin_026_contig83_8313_8798_+) or (bin_026_contig83_7848_8234_+).
- 3-oxo-5,6-didehydrosuberyl-CoA semialdehyde -> 2-hydroxycyclohepta-1,4,6-triene-1-carboxyl-CoA + H2O in the cytosol. RXN-17752, no gene assigned.
- ATP + H2O + a supercoiled duplex DNA -> ADP + phosphate + 2 a single stranded DNA in the cytosol. RXN0-4261, encoded by (bin_026_contig366_8292_8804_+) or (bin_026_contig366_8043_8282_+) or (bin_026_contig362_3429_4811_-) or (bin_026_contig163_4918_5433_+) or (bin_026_contig387_14491_15108_-) or (bin_026_contig192_5566_6102_-) or (bin_026_contig193_5118_5336_-) or (bin_026_contig192_4644_5549_-) or (bin_026_contig162_9216_9353_-) or (bin_026_contig362_4884_5546_-) or (bin_026_contig326_5608_6000_+) or (bin_026_contig45_20020_21864_-) or (bin_026_contig142_10308_11708_-) or (bin_026_contig311_18454_18582_+) or (bin_026_contig447_5817_6482_+) or (bin_026_contig366_7837_8121_+) or (bin_026_contig193_5595_5819_-) or (bin_026_contig193_5339_5497_-) or (bin_026_contig76_2_277_+) or (bin_026_contig163_3365_3622_+) or (bin_026_contig387_13480_13974_-) or (bin_026_contig311_18939_19634_+) or (bin_026_contig326_6340_6552_+) or (bin_026_contig163_4636_4800_+) or (bin_026_contig76_465_686_+) or (bin_026_contig326_7095_7268_+) or (bin_026_contig387_14013_14483_-) or (bin_026_contig326_6651_6881_+) or (bin_026_contig311_18694_18942_+) or (bin_026_contig326_7255_7530_+) or (bin_026_contig193_3987_4424_-) or (bin_026_contig311_17688_18440_+) or (bin_026_contig447_6614_7225_+) or (bin_026_contig163_3723_4193_+) or (bin_026_contig162_8035_9054_-) or (bin_026_contig162_9378_9620_-) or (bin_026_contig142_11867_12406_-) or (bin_026_contig366_9029_9832_+) or (bin_026_contig193_4421_5044_-) or (bin_026_contig367_2402_2644_-).
- a single stranded DNA + a ribonucleoside triphosphate -> ssDNA/pppN(pN)n-1 hybrid + diphosphate in the cytosol. DNA primase, encoded by bin_026_contig222_2_673_-.
- a single stranded DNA + H2O -> a ribonucleoside 5'-monophosphate + a single-stranded oligodeoxyribonucleotide in the cytosol. E. coli exonuclease VII, encoded by bin_026_contig258_24591_24839_-.
- 2-dehydro-3-deoxy-D-octonate <-> 3-deoxy-α-D-manno-2-octulosonate in the cytosol. RXN-18392, no gene assigned.
- ATP + H2O + a supercoiled duplex DNA -> ADP + phosphate + H+ + 2 a single stranded DNA in the cytosol. ATP phosphohydrolase (protein-secreting), encoded by (bin_026_contig366_8292_8804_+) or (bin_026_contig366_8043_8282_+) or (bin_026_contig362_3429_4811_-) or (bin_026_contig163_4918_5433_+) or (bin_026_contig387_14491_15108_-) or (bin_026_contig192_5566_6102_-) or (bin_026_contig193_5118_5336_-) or (bin_026_contig192_4644_5549_-) or (bin_026_contig162_9216_9353_-) or (bin_026_contig362_4884_5546_-) or (bin_026_contig326_5608_6000_+) or (bin_026_contig45_20020_21864_-) or (bin_026_contig142_10308_11708_-) or (bin_026_contig311_18454_18582_+) or (bin_026_contig447_5817_6482_+) or (bin_026_contig366_7837_8121_+) or (bin_026_contig193_5595_5819_-) or (bin_026_contig193_5339_5497_-) or (bin_026_contig76_2_277_+) or (bin_026_contig163_3365_3622_+) or (bin_026_contig387_13480_13974_-) or (bin_026_contig311_18939_19634_+) or (bin_026_contig326_6340_6552_+) or (bin_026_contig163_4636_4800_+) or (bin_026_contig76_465_686_+) or (bin_026_contig326_7095_7268_+) or (bin_026_contig387_14013_14483_-) or (bin_026_contig326_6651_6881_+) or (bin_026_contig311_18694_18942_+) or (bin_026_contig326_7255_7530_+) or (bin_026_contig193_3987_4424_-) or (bin_026_contig311_17688_18440_+) or (bin_026_contig447_6614_7225_+) or (bin_026_contig163_3723_4193_+) or (bin_026_contig162_8035_9054_-) or (bin_026_contig162_9378_9620_-) or (bin_026_contig142_11867_12406_-) or (bin_026_contig366_9029_9832_+) or (bin_026_contig193_4421_5044_-) or (bin_026_contig367_2402_2644_-).
- ATP [cytosol] + a xenobiotic [cytosol] + H2O [cytosol] -> ADP [cytosol] + phosphate [cytosol] + a xenobiotic [extracellular]. ABC-type xenobiotic transporter, encoded by (bin_026_contig262_9948_10241_+) or (bin_026_contig131_10982_11263_-) or (bin_026_contig321_9821_11314_+) or (bin_026_contig321_11362_11598_+) or (bin_026_contig131_10577_10870_-).
- ATP [cytosol] + a macrolide antibiotic [cytosol] + H2O [cytosol] <-> ADP [cytosol] + a macrolide antibiotic [extracellular] + phosphate [cytosol] + H+ [cytosol]. ABC-type xenobiotic transporter, encoded by (bin_026_contig262_9948_10241_+) or (bin_026_contig131_10982_11263_-) or (bin_026_contig321_9821_11314_+) or (bin_026_contig321_11362_11598_+) or (bin_026_contig131_10577_10870_-).
- ATP [cytosol] + a penicillin [cytosol] + H2O [cytosol] <-> ADP [cytosol] + a penicillin [extracellular] + phosphate [cytosol] + H+ [cytosol]. ABC-type xenobiotic transporter, encoded by (bin_026_contig262_9948_10241_+) or (bin_026_contig131_10982_11263_-) or (bin_026_contig321_9821_11314_+) or (bin_026_contig321_11362_11598_+) or (bin_026_contig131_10577_10870_-).
- an α-D-galactoside + H2O -> α-D-galactopyranose + a non galactosylated galactose acceptor in the cytosol. alpha-D-galactosidase, encoded by (bin_026_contig209_5726_6106_-) or (bin_026_contig209_6354_6578_-) or (bin_026_contig209_4649_5644_-).
- α-D-galactopyranose <-> D-Tagatose in the cytosol. RXN-22738, encoded by bin_026_contig248_11741_13246_-.
- ATP [cytosol] + an oligomycin [cytosol] + H2O [cytosol] -> ADP [cytosol] + phosphate [cytosol] + an oligomycin [extracellular]. ABC-type xenobiotic transporter, encoded by (bin_026_contig262_9948_10241_+) or (bin_026_contig131_10982_11263_-) or (bin_026_contig321_9821_11314_+) or (bin_026_contig321_11362_11598_+) or (bin_026_contig131_10577_10870_-).
- CMP + H2O -> cytosine + D-ribofuranose 5-phosphate in the cytosol. Cytidine-5'-monophosphate phosphoribo(deoxyribo)hydrolase, encoded by (bin_026_contig327_3126_3497_+) or (bin_026_contig73_125_568_-).
- ATP [cytosol] + cefoperazone [cytosol] + H2O [cytosol] -> ADP [cytosol] + cefoperazone [extracellular] + phosphate [cytosol] + H+ [cytosol]. ABC-type xenobiotic transporter, encoded by (bin_026_contig262_9948_10241_+) or (bin_026_contig131_10982_11263_-) or (bin_026_contig321_9821_11314_+) or (bin_026_contig321_11362_11598_+) or (bin_026_contig131_10577_10870_-).
- sn-glycero-3-phospho-1-inositol + H2O -> H+ + myo-inositol + sn-glycerol 3-phosphate in the cytosol. glycerophosphoinositol glycerophosphodiesterase, encoded by bin_026_contig253_28467_28886_+.
- a pyrimidine ribonucleotide + H2O -> D-ribose 5-phosphate + a pyrimidine base in the cytosol. Pyr5N, encoded by (bin_026_contig327_3126_3497_+) or (bin_026_contig73_125_568_-).
- p-nitrophenyl-α-D-galactopyranoside + H2O -> Galactose + 4-nitrophenol + H+ in the cytosol. RXN-17830, encoded by (bin_026_contig209_5726_6106_-) or (bin_026_contig209_6354_6578_-) or (bin_026_contig209_4649_5644_-).
- S-adenosyl-L-methionine + a guanine745 in 23S rRNA -> an N1-methylguanine745 in 23S rRNA + S-adenosyl-L-homocysteine + H+ in the cytosol. 23S rRNA (guanine745-N1)-methyltransferase, encoded by bin_026_contig297_30423_31253_+.
- a globotriosylceramide + H2O -> a lactosylceramide + Galactose in the cytosol. alpha-D-galactosyl-(1->4)-beta-D-galactosyl-(1->4)-beta-D-glucosyl-(1&harr,1)-ceramide galactohydrolase, encoded by (bin_026_contig209_5726_6106_-) or (bin_026_contig209_6354_6578_-) or (bin_026_contig209_4649_5644_-).
- ATP [cytosol] + a glycerophosphodiester [extracellular] + H2O [cytosol] -> ADP [cytosol] + a glycerophosphodiester [cytosol] + phosphate [cytosol] + H+ [cytosol]. TRANS-RXN0-573, encoded by (bin_026_contig209_569_877_+) or (bin_026_contig209_1121_1495_+) or (bin_026_contig209_936_1124_+) or (bin_026_contig340_33230_34015_+) or (bin_026_contig209_406_603_+) or (bin_026_contig253_27671_28180_+) or (bin_026_contig340_34044_34373_+).
- ATP [cytosol] + sn-glycerol 3-phosphate [extracellular] + H2O [cytosol] -> ADP [cytosol] + phosphate [cytosol] + sn-glycerol 3-phosphate [cytosol] + H+ [cytosol]. sn-Glycerol ABC transport, encoded by (bin_026_contig209_569_877_+) or (bin_026_contig209_1121_1495_+) or (bin_026_contig209_936_1124_+) or (bin_026_contig340_33230_34015_+) or (bin_026_contig209_406_603_+) or (bin_026_contig253_27671_28180_+) or (bin_026_contig340_34044_34373_+).
- a reduced + NAD+ -> an oxidized + NADH + H+ in the cytosol. RXN-20691, no gene assigned.
- an organic hydroperoxide + NADH + H+ -> an alcohol + H2O + NAD+ in the cytosol. R4-RXN, encoded by (bin_026_contig460_7352_7486_+) or (bin_026_contig460_7017_7298_+) or (bin_026_contig362_1548_2051_+) or (bin_026_contig338_19887_20450_-) or (bin_026_contig258_9327_9929_-) or (bin_026_contig13_777_1244_+).
- a stearoyl-[acp] + α-Kdo-(2->4)-α-Kdo-(2->6)-lipid IVA (H. pylori) -> α-Kdo-(2->4)-α-Kdo-(2->6)-(octadecanoyl)-lipid IVA (H. pylori) + a soluble [acyl-carrier protein] in the cytosol. RXN2DNV-6, encoded by bin_026_contig82_3336_4286_-.
- lipid A disaccharide (H. pylori) + ATP -> lipid IVA (H. pylori) + ADP + H+ in the cytosol. RXN2DNV-3, encoded by (bin_026_contig131_9373_9525_-) or (bin_026_contig131_10080_10523_-).
- stachyose + H2O -> raffinose + α-D-galactopyranose in the cytosol. R03634, encoded by (bin_026_contig209_5726_6106_-) or (bin_026_contig209_6354_6578_-) or (bin_026_contig209_4649_5644_-).
- dephospho-lipid IVA (Brucella) + ATP -> lipid IVA (Brucella) + ADP + H+ in the cytosol. RXN2B4Q-53, encoded by (bin_026_contig131_9373_9525_-) or (bin_026_contig131_10080_10523_-).
- lipid A disaccharide (P. putida) + ATP -> lipid IVA (P. putida) + ADP + H+ in the cytosol. RXN-20784, encoded by (bin_026_contig131_9373_9525_-) or (bin_026_contig131_10080_10523_-).
- lipid A disaccharide (P. gingivalis) + ATP -> lipid IVA (P. gingivalis) + ADP + H+ in the cytosol. RXN-22238, encoded by (bin_026_contig131_9373_9525_-) or (bin_026_contig131_10080_10523_-).
- an unsaturated pectate trisaccharide -> 4-deoxy-L-threo-hex-4-enopyranuronate + 4-(4-deoxy-α-D-galact-4-enuronosyl)-D-galacturonate in the cytosol. delta4,5-unsaturated trigalacturonate lyase, encoded by (bin_026_contig297_20351_20776_-) or (bin_026_contig430_1880_2116_+) or (bin_026_contig430_2471_2680_+) or (bin_026_contig430_3063_3311_+) or (bin_026_contig297_19146_20327_-) or (bin_026_contig430_3431_4108_+).
- 4-(4-deoxy-α-D-galact-4-enuronosyl)-D-galacturonate -> 2 5-dehydro-4-deoxy-D-glucuronate in the cytosol. OGTE, encoded by (bin_026_contig468_7017_7721_+) or (bin_026_contig468_6556_7065_+).
- a lipid II + H2O -> ditrans,octacis-undecaprenyldiphospho-N-acetyl-(N-acetylglucosaminyl)muramate + a peptidoglycan pentapeptide in the cytosol. N-acetylmuramic acid L-alanine amidase, encoded by (bin_026_contig338_12772_13827_-) or (bin_026_contig338_13824_14318_-) or (bin_026_contig327_15769_15996_-) or (bin_026_contig83_13634_14461_+) or (bin_026_contig327_16730_16912_-) or (bin_026_contig450_1386_1865_-) or (bin_026_contig327_16022_16534_-).
- (S)-(+)-allantoin <-> (R)-(-)-allantoin in the cytosol. (S)(+)-Allantoin racemase, encoded by bin_026_contig82_211_819_-.
- N-acetyl-α-D-muramoyl-L-alanine(1-) + H2O -> N-acetyl-D-muramate + L-alanine in the cytosol. RXN-14267, encoded by (bin_026_contig338_12772_13827_-) or (bin_026_contig338_13824_14318_-) or (bin_026_contig327_15769_15996_-) or (bin_026_contig83_13634_14461_+) or (bin_026_contig327_16730_16912_-) or (bin_026_contig450_1386_1865_-) or (bin_026_contig327_16022_16534_-).
- β-D-GlcNAc-(1→4)-Mur2Ac(oyl-L-Ala-γ-D-Glu-DAP-D-Ala-D-Lac)-PP-Und + H2O -> ditrans,octacis-undecaprenyldiphospho-N-acetyl-(N-acetylglucosaminyl)muramate + L-alanyl-γ-D-glutamyl-meso-2,6-diaminopimeloyl-D-alanyl-D-lactate + H+ in the cytosol. RXN-22613, encoded by (bin_026_contig338_12772_13827_-) or (bin_026_contig338_13824_14318_-) or (bin_026_contig327_15769_15996_-) or (bin_026_contig83_13634_14461_+) or (bin_026_contig327_16730_16912_-) or (bin_026_contig450_1386_1865_-) or (bin_026_contig327_16022_16534_-).
- a [lipoyl-carrier protein]-N6-[(R)-dihydrolipoyl]-L-lysine + an organic hydroperoxide -> a [lipoyl-carrier protein]-N6-[(R)-lipoyl]-L-lysine + H2O + an alcohol in the cytosol. RXN-20690, encoded by (bin_026_contig460_7352_7486_+) or (bin_026_contig460_7017_7298_+) or (bin_026_contig362_1548_2051_+) or (bin_026_contig338_19887_20450_-) or (bin_026_contig258_9327_9929_-) or (bin_026_contig13_777_1244_+).
- peptidoglycan dimer with pentapeptide stems (meso-diaminopimelate containing) + H2O -> peptidoglycan dimer with a single pentapeptide stem (meso-diaminopimelate containing) + L-alanyl-γ-D-glutamyl-meso-2,6-diaminopimeloyl-D-alanyl-D-alanine in the cytosol. RXN-16938, encoded by (bin_026_contig338_12772_13827_-) or (bin_026_contig338_13824_14318_-) or (bin_026_contig327_15769_15996_-) or (bin_026_contig83_13634_14461_+) or (bin_026_contig327_16730_16912_-) or (bin_026_contig450_1386_1865_-) or (bin_026_contig327_16022_16534_-).
- S-adenosyl-L-methionine + a [release factor]-L-glutamine -> a [release factor]-N5-methyl-L-glutamine + S-adenosyl-L-homocysteine + H+ in the cytosol. RXN0-1241, encoded by (bin_026_contig445_5089_5313_-) or (bin_026_contig445_5331_5648_-) or (bin_026_contig464_1126_1359_-).
- a [protein]-L-tyrosine phosphate + H2O -> phosphate + a [protein]-L-tyrosine in the cytosol. PPT-phosphatase, encoded by (bin_026_contig402_2367_2636_-) or (bin_026_contig282_6929_7711_+).
- a [protein]-L-tyrosine + 2 dioxygen -> topaquinone + hydrogen peroxide + H+ in the cytosol. RXN-16454, no gene assigned.
- an N-acyl-L-homoserine lactone + H2O -> L-homoserine lactone + a carboxylate in the cytosol. AHL-acylase, encoded by bin_026_contig139_15210_15368_+.
- ATP [cytosol] + phosphate [extracellular] + H2O [cytosol] -> ADP [cytosol] + 2 phosphate [cytosol] + H+ [cytosol]. Orthophosphate-ABC transport, encoded by (bin_026_contig71_1717_2214_+) or (bin_026_contig261_6155_6430_-).
- arsenate [extracellular] + ATP [cytosol] + H2O [cytosol] -> arsenate [cytosol] + ADP [cytosol] + phosphate [cytosol] + H+ [cytosol]. RXN-22326, encoded by (bin_026_contig71_1717_2214_+) or (bin_026_contig261_6155_6430_-).
- a 3-oxoacyl-CoA + CoA -> an acyl-CoA + acetyl-CoA in the cytosol. RXN-20153, encoded by (bin_026_contig296_15076_15603_+) or (bin_026_contig442_4120_5283_-) or (bin_026_contig93_3_173_-) or (bin_026_contig296_15623_16384_+).
- 1D-chiro-inositol + NAD+ <-> 1-keto-D-chiro-inositol + NADH + H+ in the cytosol. 1D-chiro-inositol:NAD+ oxidoreductase, encoded by (bin_026_contig207_4263_5009_+) or (bin_026_contig424_4862_5083_-) or (bin_026_contig424_5274_5585_-).
- citrate <-> D-threo-isocitrate in the cytosol. aconitate hydratase, putative / citrate hydro-lyase/aconitase, putative, encoded by (bin_026_contig200_4120_4269_+) or (bin_026_contig473_9595_10401_-) or (bin_026_contig204_6823_6993_+) or (bin_026_contig473_9026_9208_-) or (bin_026_contig473_8160_8951_-) or (bin_026_contig200_2704_3477_+) or (bin_026_contig200_3542_3820_+) or (bin_026_contig473_7732_8163_-) or (bin_026_contig473_9221_9583_-).
- D-threo-isocitrate + NADP+ <-> oxalosuccinate + NADPH + H+ in the cytosol. isocitrate dehydrogenase (NADP+), no gene assigned.
- chorismate + ammonia + H+ -> 4-amino-4-deoxychorismate + H2O in the cytosol. RXN-22713, no gene assigned.
- 2 nitric oxide [extracellular] + 2 H+ [extracellular] + 2 e- [cytosol] -> nitrous oxide [extracellular] + H2O [extracellular]. RXN-13579, no gene assigned.
- a uridine65 in tRNA -> a pseudouridine65 in tRNA in the cytosol. TruC, encoded by (bin_026_contig327_19_195_-) or (bin_026_contig454_14762_14938_-).
- a tRNA precursor + H2O -> a tRNA + a nucleoside 5'-monophosphate in the cytosol. RNase D, encoded by bin_026_contig326_11258_12250_+.